A KEGG organism pathway
Organism: Aeromonas hydrophila ML09-119 (Prokaryotes > Bacteria > other Gammaproteobacteria > Aeromonas)
Projected from a reference pathway through KEGG orthologs, so not all of it need apply to this organism.

## Reaction sequence 1
Step 1: L-Glutamate => gamma-L-Glutamyl-L-cysteine. ATP + L-Glutamate + L-Cysteine <=> ADP + Orthophosphate + gamma-L-Glutamyl-L-cysteine (R00894, EC 6.3.2.2). Catalysed by glutamate---cysteine ligase: AHML_03695.
Step 2: gamma-L-Glutamyl-L-cysteine => Glutathione. ATP + gamma-L-Glutamyl-L-cysteine + Glycine <=> ADP + Orthophosphate + Glutathione (R00497, EC 6.3.2.3). Catalysed by glutathione synthase: AHML_16840.

## Further reactions
  NADPH + Glutathione disulfide => NADP+ + Glutathione. 2 Glutathione + NADP+ <=> Glutathione disulfide + NADPH + H+ (R00115, EC 1.8.1.7). Catalysed by glutathione reductase (NADPH): AHML_00095.
  Glutathione => Glutathione disulfide. Hydrogen peroxide + 2 Glutathione <=> Glutathione disulfide + 2 H2O (R00274, EC 1.11.1.9). Catalysed by glutathione peroxidase: AHML_10935, AHML_03310.
  Glutathione => Cys-Gly + L-Glutamate. Glutathione + H2O <=> Cys-Gly + L-Glutamate (R00494, EC 3.4.19.13). Catalysed by gamma-glutamyltranspeptidase / glutathione hydrolase: AHML_16440.
  Cys-Gly => Glycine + L-Cysteine. Cys-Gly + H2O <=> L-Cysteine + Glycine (R00899, EC 3.4.11.1, 3.4.11.2, 3.4.11.23, 3.4.13.-). Catalysed by leucyl aminopeptidase: AHML_11000, AHML_19690; aminopeptidase N: pepN (AHML_11485); dipeptidase D: AHML_18270; PepB aminopeptidase: AHML_09675, AHML_09680.
  Glutathione + L-Amino acid => (5-L-Glutamyl)-L-amino acid + Cys-Gly. Glutathione + L-Amino acid <=> Cys-Gly + (5-L-Glutamyl)-L-amino acid (R01262, EC 2.3.2.2). Catalysed by gamma-glutamyltranspeptidase / glutathione hydrolase: AHML_16440.
  RX + Glutathione => R-S-Glutathione. RX + Glutathione <=> Halide + R-S-Glutathione (R03522, EC 2.5.1.18). Catalysed by glutathione S-transferase: AHML_11395, AHML_11775, AHML_11795, AHML_07620, AHML_14100, AHML_06440, AHML_02600.
  R-S-Glutathione => R-S-Cysteinylglycine + L-Glutamate. R-S-Glutathione + H2O <=> R-S-Cysteinylglycine + L-Glutamate (R03916, EC 2.3.2.2). Catalysed by gamma-glutamyltranspeptidase / glutathione hydrolase: AHML_16440.
  R-S-Cysteinylglycine => S-Substituted L-cysteine + Glycine. R-S-Cysteinylglycine + H2O <=> S-Substituted L-cysteine + Glycine (R04951, EC 3.4.11.1, 3.4.11.2, 3.4.11.23, 3.4.13.-). Catalysed by leucyl aminopeptidase: AHML_11000, AHML_19690; aminopeptidase N: pepN; dipeptidase D: AHML_18270; PepB aminopeptidase: AHML_09675, AHML_09680.
  Glutathione => Glutathione disulfide. 2 Glutathione + ROOH <=> Glutathione disulfide + H2O + ROH (R12578, EC 1.11.1.27). Catalysed by glutaredoxin/glutathione-dependent peroxiredoxin: AHML_06690.
  NADP+ => NADPH. Isocitrate + NADP+ <=> 2-Oxoglutarate + CO2 + NADPH + H+ (R00267, EC 1.1.1.42). Catalysed by isocitrate dehydrogenase: AHML_07765.
  L-Ornithine => Putrescine. L-Ornithine <=> Putrescine + CO2 (R00670, EC 4.1.1.17). Catalysed by ornithine decarboxylase: AHML_06700.
  Putrescine => Spermidine. S-Adenosylmethioninamine + Putrescine <=> 5'-Methylthioadenosine + Spermidine (R01920, EC 2.5.1.16). Catalysed by spermidine synthase: AHML_01385.
  Cadaverine => Aminopropylcadaverine. S-Adenosylmethioninamine + Cadaverine <=> 5'-Methylthioadenosine + Aminopropylcadaverine (R08359, EC 2.5.1.16). Catalysed by spermidine synthase: AHML_01385.

The pathway described above: Glutathione metabolism - Aeromonas hydrophila ML09-119
KEGG pathway ahy00480
Class: Metabolism > Metabolism of other amino acids

## Modules complete in this genome
  Glutathione biosynthesis, glutamate => glutathione (M00118)
